S74_minglc_871_04-11-2021 (andreas-wagner-uzh/community-assembly-2022): Reactions with no subsystem (part 2 of 3)
Organism: an organism or community that the file does not name
742 reactions.

226. ijo1366_ECOLI_687_MGSA
   Glycerone-phosphate => Phosphate + mthgxl  (cytosol)

227. L-Lactaldehyde:NADP+ 1-oxidoreductase
   NADPH + H+ + mthgxl => NADP + lald-L  (cytosol)

228. ijo1366_ECOLI_889_LALDO2x
   NADH + H+ + mthgxl => NAD + lald-D  (cytosol)

229. ijo1366_ECOLI_688_QULNS
   Glycerone-phosphate + iasp => 2 H2O + Phosphate + quln  (cytosol)

230. ijo1366_ECOLI_33_NNDPR
   2 H+ + PRPP + quln => CO2 + PPi + Nicotinate ribonucleotide  (cytosol)

231. ijo1366_ECOLI_519_NNATr
   ATP + H+ + Nicotinate ribonucleotide <=> PPi + dnad  (cytosol)

232. ijo1366_ECOLI_472_NADS1
   ATP + dnad + NH3 => NAD + PPi + AMP + H+  (cytosol)

233. ijo1366_ECOLI_839_G3PD2
   NADP + Glycerol-3-phosphate <=> NADPH + H+ + Glycerone-phosphate  (cytosol)

234. NADH:4-nitroquinoline-N-oxide oxidoreductase
   2 NADH + 2 H+ + 4-Nitroquinoline 1-oxide <=> H2O + 2 NAD + 4-Hydroxyaminoquinoline N-oxide  (cytosol)

235. ijo1366_ECOLI_349_PPAKr
   ADP + ppap <=> ATP + ppa  (cytosol)

236. ijo1366_ECOLI_1064_LDH_D
   NAD + lac-D <=> NADH + Pyruvate + H+  (cytosol)

237. D-Methionine:pyruvate aminotransferase
   Pyruvate + met-D <=> L-Alanine + 4-methylthio 2-oxobutyrate  (cytosol)

238. ijo1366_ECOLI_382_UAMAS
   ATP + L-Alanine + uamr => ADP + Phosphate + H+ + uama  (cytosol)

239. ijo1366_ECOLI_500_UAMAGS
   ATP + glu-D + uama => ADP + Phosphate + H+ + uamag  (cytosol)

240. ijo1366_ECOLI_79_UAAGDS
   ATP + 26dap-M + uamag => ADP + Phosphate + H+ + ugmd  (cytosol)

241. 8-amino-7-oxononanoate synthase
   L-Alanine + Pimeloyl-[acyl-carrier protein] => CO2 + ACP + 8aonn  (cytosol)

242. ijo1366_ECOLI_335_AACPS2
   ATP + ACP + Tetradecenoate (n-C14:1) => PPi + AMP + Cis-tetradec-7-enoyl-[acyl-carrier protein] (n-C14:1)  (cytosol)

243. ijo1366_ECOLI_844_G3PAT141
   Glycerol-3-phosphate + Cis-tetradec-7-enoyl-[acyl-carrier protein] (n-C14:1) => 1-tetradec-7-enoyl-sn-glycerol 3-phosphate + ACP  (cytosol)

244. ijo1366_ECOLI_206_UAGAAT
   uacgam + 3hmrsACP <=> ACP + u3aga  (cytosol)

245. ijo1366_ECOLI_336_MCOATA
   Malonyl-CoA + ACP <=> CoA + Malonyl-acyl-carrierprotein-  (cytosol)

246. ijo1366_ECOLI_667_3OAS120
   H+ + Malonyl-acyl-carrierprotein- + Decanoyl-ACP => CO2 + ACP + 3oddecACP  (cytosol)

247. ijo1366_ECOLI_329_AACPS3
   ATP + ACP + hdca => PPi + AMP + palmACP  (cytosol)

248. Acyl-(acyl carrier protein):phosphate acyltransferase (C16:0)
   Phosphate + H+ + palmACP => ACP + Hexadecanoyl-phosphate (n-C16:0)  (cytosol)

249. ijo1366_ECOLI_327_AACPS8
   ATP + ACP + Decanoate => PPi + AMP + Decanoyl-ACP  (cytosol)

250. Acylphosphatase (C16:0)
   H2O + Hexadecanoyl-phosphate (n-C16:0) => Phosphate + 2 H+ + hdca  (cytosol)

251. ijo1366_ECOLI_111_2AGPGAT160
   2-Acyl-sn-glycero-3-phosphoglycerol (n-C16:0) + ATP + hdca => PPi + AMP + Phosphatidylglycerol (dihexadecanoyl, n-C16:0)  (cytosol)

252. Acyl-phosphate:glycerol-3-phosphate acyltransferase (C16:0)
   Glycerol-3-phosphate + Hexadecanoyl-phosphate (n-C16:0) => 1-hexadecanoyl-sn-glycerol 3-phosphate + Phosphate + H+  (cytosol)

253. ijo1366_ECOLI_57_AGPAT160
   1-hexadecanoyl-sn-glycerol 3-phosphate + palmACP => ACP + 1,2-dihexadecanoyl-sn-glycerol 3-phosphate  (cytosol)

254. ijo1366_ECOLI_644_DASYN160
   CTP + H+ + 1,2-dihexadecanoyl-sn-glycerol 3-phosphate => PPi + CDP-1,2-dihexadecanoylglycerol  (cytosol)

255. ijo1366_ECOLI_601_PSSA160
   L-Serine + CDP-1,2-dihexadecanoylglycerol => CMP + H+ + Phosphatidylserine (dihexadecanoyl, n-C16:0)  (cytosol)

256. ijo1366_ECOLI_928_PSD160
   H+ + Phosphatidylserine (dihexadecanoyl, n-C16:0) => CO2 + Phosphatidylethanolamine (dihexadecanoyl, n-C16:0)  (cytosol)

257. ijo1366_ECOLI_228_3OAR120
   NADPH + H+ + 3oddecACP <=> NADP + 3hddecACP  (cytosol)

258. ijo1366_ECOLI_197_3HAD120
   3hddecACP => H2O + tddec2eACP  (cytosol)

259. ijo1366_ECOLI_912_EAR120y
   NADPH + H+ + tddec2eACP => NADP + ddcaACP  (cytosol)

260. ijo1366_ECOLI_677_3OAS140
   H+ + Malonyl-acyl-carrierprotein- + ddcaACP => CO2 + ACP + 3omrsACP  (cytosol)

261. ijo1366_ECOLI_233_3OAR140
   NADPH + H+ + 3omrsACP <=> NADP + 3hmrsACP  (cytosol)

262. ijo1366_ECOLI_205_U23GAAT
   3hmrsACP + u3hga => H+ + ACP + u23ga  (cytosol)

263. ijo1366_ECOLI_1074_LPADSS
   u23ga + lipidX => udp + H+ + lipidAds  (cytosol)

264. ijo1366_ECOLI_537_TDSK
   ATP + lipidAds => ADP + H+ + 2,3,2'3'-Tetrakis(beta-hydroxymyristoyl)-D-glucosaminyl-1,6-beta-D-glucosamine 1,4'-bisphosphate  (cytosol)

265. ijo1366_ECOLI_627_MOAT
   ckdo + 2,3,2'3'-Tetrakis(beta-hydroxymyristoyl)-D-glucosaminyl-1,6-beta-D-glucosamine 1,4'-bisphosphate => CMP + H+ + kdolipid4  (cytosol)

266. ijo1366_ECOLI_626_MOAT2
   kdolipid4 + ckdo => CMP + H+ + kdo2lipid4  (cytosol)

267. ijo1366_ECOLI_1029_USHD
   H2O + u23ga => 2 H+ + ump + lipidX  (cytosol)

268. ijo1366_ECOLI_204_3HAD140
   3hmrsACP => H2O + tmrs2eACP  (cytosol)

269. ijo1366_ECOLI_902_EAR140x
   NADH + H+ + tmrs2eACP => NAD + myrsACP  (cytosol)

270. ijo1366_ECOLI_63_AGPAT140
   1-tetradecanoyl-sn-glycerol 3-phosphate + myrsACP => ACP + 1,2-ditetradecanoyl-sn-glycerol 3-phosphate  (cytosol)

271. ijo1366_ECOLI_965_FA140ACPHi
   H2O + myrsACP => H+ + ACP + ttdca  (cytosol)

272. ijo1366_ECOLI_84_2AGPEAT140
   2-Acyl-sn-glycero-3-phosphoethanolamine (n-C14:0) + ATP + ttdca => PPi + AMP + Phosphatidylethanolamine (ditetradecanoyl, n-C14:0)  (cytosol)

273. ijo1366_ECOLI_589_3OAS141
   H+ + Malonyl-acyl-carrierprotein- + Cis-dodec-5-enoyl-[acyl-carrier protein] (n-C12:1) => 3-oxo-cis-myristol-7-eoyl-[acyl-carrier protein] + CO2 + ACP  (cytosol)

274. ijo1366_ECOLI_223_3OAR141
   3-oxo-cis-myristol-7-eoyl-[acyl-carrier protein] + NADPH + H+ => (R)-3-hydroxy-cis-myristol-7-eoyl-[acyl-carrier protein] + NADP  (cytosol)

275. ijo1366_ECOLI_190_3HAD141
   (R)-3-hydroxy-cis-myristol-7-eoyl-[acyl-carrier protein] => H2O + Trans-3-cis-7-myristoleoyl-[acyl-carrier protein]  (cytosol)

276. ijo1366_ECOLI_897_EAR141x
   NADH + H+ + Trans-3-cis-7-myristoleoyl-[acyl-carrier protein] => NAD + Cis-tetradec-7-enoyl-[acyl-carrier protein] (n-C14:1)  (cytosol)

277. ijo1366_ECOLI_884_3OAS161
   H+ + Malonyl-acyl-carrierprotein- + Cis-tetradec-7-enoyl-[acyl-carrier protein] (n-C14:1) => 3-oxo-cis-palm-9-eoyl-[acyl-carrier protein] + CO2 + ACP  (cytosol)

278. ijo1366_ECOLI_224_3OAR161
   3-oxo-cis-palm-9-eoyl-[acyl-carrier protein] + NADPH + H+ => (R)-3-hydroxy-cis-palm-9-eoyl-[acyl-carrier protein] + NADP  (cytosol)

279. ijo1366_ECOLI_191_3HAD161
   (R)-3-hydroxy-cis-palm-9-eoyl-[acyl-carrier protein] => H2O + Trans-3-cis-9-palmitoleoyl-[acyl-carrier protein]  (cytosol)

280. ijo1366_ECOLI_898_EAR161x
   NADH + H+ + Trans-3-cis-9-palmitoleoyl-[acyl-carrier protein] => NAD + Cis-hexadec-9-enoyl-[acyl-carrier protein] (n-C16:1)  (cytosol)

281. Acyl-(acyl carrier protein):phosphate acyltransferase (C16:1)
   Phosphate + H+ + Cis-hexadec-9-enoyl-[acyl-carrier protein] (n-C16:1) => ACP + Hexadecanoyl-phosphate (n-C16:1)  (cytosol)

282. Acyl-phosphate:glycerol-3-phosphate acyltransferase (C16:1)
   Glycerol-3-phosphate + Hexadecanoyl-phosphate (n-C16:1) => 1-hexadec-9-enoyl-sn-glycerol 3-phosphate + Phosphate + H+  (cytosol)

283. ijo1366_ECOLI_56_AGPAT161
   1-hexadec-9-enoyl-sn-glycerol 3-phosphate + Cis-hexadec-9-enoyl-[acyl-carrier protein] (n-C16:1) => ACP + 1,2-dihexadec-9-enoyl-sn-glycerol 3-phosphate  (cytosol)

284. ijo1366_ECOLI_989_PAPA161
   H2O + 1,2-dihexadec-9-enoyl-sn-glycerol 3-phosphate => 1,2-Diacyl-sn-glycerol (dihexadec-9-enoyl, n-C16:1) + Phosphate  (cytosol)

285. ijo1366_ECOLI_51_DAGK161
   1,2-Diacyl-sn-glycerol (dihexadec-9-enoyl, n-C16:1) + ATP => ADP + H+ + 1,2-dihexadec-9-enoyl-sn-glycerol 3-phosphate  (cytosol)

286. ijo1366_ECOLI_645_DASYN161
   CTP + H+ + 1,2-dihexadec-9-enoyl-sn-glycerol 3-phosphate => PPi + CDP-1,2-dihexadec-9-enoylglycerol  (cytosol)

287. ijo1366_ECOLI_598_PSSA161
   L-Serine + CDP-1,2-dihexadec-9-enoylglycerol => CMP + H+ + Phosphatidylserine (dihexadec-9-enoyl, n-C16:1)  (cytosol)

288. ijo1366_ECOLI_929_PSD161
   H+ + Phosphatidylserine (dihexadec-9-enoyl, n-C16:1) => CO2 + Phosphatidylethanolamine (dihexadec-9enoyl, n-C16:1)  (cytosol)

289. ijo1366_ECOLI_836_G3PAT161
   Glycerol-3-phosphate + Cis-hexadec-9-enoyl-[acyl-carrier protein] (n-C16:1) => 1-hexadec-9-enoyl-sn-glycerol 3-phosphate + ACP  (cytosol)

290. 3-Oxo-pimeloyl-[ACP] methyl ester synthase
   H+ + Malonyl-acyl-carrierprotein- + Glutaryl-[acyl-carrier protein] methyl ester => CO2 + ACP + 3-Oxo-pimeloyl-[acyl-carrier protein] methyl ester  (cytosol)

291. 3-Oxo-pimeloyl-[ACP] methyl ester reductase
   NADPH + H+ + 3-Oxo-pimeloyl-[acyl-carrier protein] methyl ester => NADP + 3-Hydroxypimeloyl-[acyl-carrier protein] methyl ester  (cytosol)

292. 3-Oxo-pimeloyl-[ACP] methyl ester dehydratase
   3-Hydroxypimeloyl-[acyl-carrier protein] methyl ester => H2O + Enoylpimeloyl-[acyl-carrier protein] methyl ester  (cytosol)

293. Enoylpimeloyl-[ACP] methyl ester reductase
   NADPH + H+ + Enoylpimeloyl-[acyl-carrier protein] methyl ester => NADP + Pimeloyl-[acyl-carrier protein] methyl ester  (cytosol)

294. Pimeloyl-[ACP] methyl ester esterase
   H2O + Pimeloyl-[acyl-carrier protein] methyl ester => meoh + Pimeloyl-[acyl-carrier protein]  (cytosol)

295. ijo1366_ECOLI_585_3OAS60
   H+ + Malonyl-acyl-carrierprotein- + Butyryl-ACP => CO2 + ACP + 3-Oxohexanoyl-[acp]  (cytosol)

296. ijo1366_ECOLI_232_3OAR60
   NADPH + H+ + 3-Oxohexanoyl-[acp] <=> NADP + 3hhexACP  (cytosol)

297. ijo1366_ECOLI_203_3HAD60
   3hhexACP => H2O + thex2eACP  (cytosol)

298. ijo1366_ECOLI_901_EAR60x
   NADH + H+ + thex2eACP => NAD + Hexanoyl-ACP  (cytosol)

299. ijo1366_ECOLI_874_3OAS80
   H+ + Malonyl-acyl-carrierprotein- + Hexanoyl-ACP => CO2 + ACP + 3-oxooctanoyl-acp  (cytosol)

300. ijo1366_ECOLI_235_3OAR80
   NADPH + H+ + 3-oxooctanoyl-acp <=> NADP + 3hoctACP  (cytosol)

301. ijo1366_ECOLI_210_3HAD80
   3hoctACP => H2O + toct2eACP  (cytosol)

302. ijo1366_ECOLI_916_EAR80y
   NADPH + H+ + toct2eACP => NADP + ocACP  (cytosol)

303. ijo1366_ECOLI_981_FA80ACPHi
   H2O + ocACP => H+ + ACP + octa  (cytosol)

304. Lipoyl(octanoyl) transferase
   H+ + ocACP => ACP + Octanoate (protein bound)  (cytosol)

305. Lipoate synthase
   [4Fe-4S] iron-sulfur cluster + NAD + 2 S-Adenosyl-L-methionine + H+ + Octanoate (protein bound) => [2Fe-2S] iron-sulfur cluster + NADH + 2 Fe2+ + 2 L-Methionine + 2 dad-5 + Lipoate (protein bound)  (cytosol)

306. ijo1366_ECOLI_755_SHCHF
   Fe2+ + scl => 3 H+ + Siroheme  (cytosol)

307. ISC [2Fe-2S] Synthesis
   2 Fe2+ + fadh2 + 2 IscS with bound sulfur + IscU scaffold protein => FAD + 6 H+ + 2 IscS sulfur acceptor protein + IscU with bound [2Fe-2S] cluster  (cytosol)

308. ISC Cysteine desulfuration
   L-Cysteine + IscS sulfur acceptor protein => L-Alanine + IscS with bound sulfur  (cytosol)

309. L-2,4-Diaminobutanoate:pyruvate aminotransferase
   Pyruvate + L-2,4-Diaminobutyrate <=> L-Alanine + aspsa  (cytosol)

310. ijo1366_ECOLI_445_DHDPS
   Pyruvate + aspsa => 2 H2O + H+ + 23dhdp  (cytosol)

311. ijo1366_ECOLI_68_DHDPRy
   NADPH + H+ + 23dhdp => NADP + thdp  (cytosol)

312. ijo1366_ECOLI_1051_HSDy
   NADP + hom-L <=> NADPH + H+ + aspsa  (cytosol)

313. MoaD sulfuration (nadh, assumed)
   NADH + IscS with bound sulfur + MoaD Protein with bound AMP => NAD + AMP + IscS sulfur acceptor protein + MoaD Protein with thiocarboxylate  (cytosol)

314. Molybdopterin synthase
   Cyclic pyranopterin monophosphate; C18239 + cu2 + 2 MoaD Protein with thiocarboxylate => 5 H+ + 2 MoaD Protein with carboxylate + Molybdopterin; C05924  (cytosol)

315. Molybdopterin synthase sulfurylase
   ATP + H+ + MoaD Protein with carboxylate => PPi + MoaD Protein with bound AMP  (cytosol)

316. Molybdopterin adenylyltransferase
   ATP + H+ + Molybdopterin; C05924 => PPi + Adenylated molybdopterin  (cytosol)

317. Bis-molybdenum cofactor synthase
   Molybdenum cofactor; C18237 + Adenylated molybdopterin => AMP + Bis-molybdenum cofactor + cu2  (cytosol)

318. Bis-molybdopterin guanine dinucleotide synthase (single GDP)
   GTP + H+ + Bis-molybdenum cofactor => PPi + Bis-molybdopterin mono-guanine dinucleotide  (cytosol)

319. Bis-molybdopterin guanine dinucleotide synthase
   GTP + H+ + Bis-molybdopterin mono-guanine dinucleotide => PPi + Bis-molybdopterin guanine dinucleotide  (cytosol)

320. Molybdenum cofactor synthase
   2 H+ + Molybdate + Adenylated molybdopterin => H2O + AMP + cu2 + Molybdenum cofactor; C18237  (cytosol)

321. ISC [2Fe-2S] Synthesis II
   2 Fe2+ + fadh2 + 2 IscS with bound sulfur + IscU with bound [2Fe-2S] cluster => FAD + 6 H+ + 2 IscS sulfur acceptor protein + IscU with two bound [2Fe-2S] clusters  (cytosol)

322. ISC [4Fe-4S] Reduction
   2 H+ + fadh2 + IscU with two bound [2Fe-2S] clusters => FAD + IscU with bound [4Fe-4S] cluster  (cytosol)

323. ISC [4Fe-4S] Transfer
   4 H+ + IscU with bound [4Fe-4S] cluster => [4Fe-4S] iron-sulfur cluster + IscU scaffold protein  (cytosol)

324. Thiazole phosphate synthesis
   ATP + NADPH + H+ + dxyl5p + dhgly + IscS with bound sulfur => 2 H2O + NADP + CO2 + PPi + AMP + 4mpetz + IscS sulfur acceptor protein  (cytosol)

325. ijo1366_ECOLI_152_TMPPP
   H+ + 4mpetz + 2mahmp => PPi + thmmp  (cytosol)

326. ijo1366_ECOLI_564_TMPK
   ATP + thmmp => ADP + TPP  (cytosol)

327. ECOLI_369_OXGDC2
   2-Oxoglutarate + TPP + H+ => CO2 + C05816  (cytosol)

328. ISC [2Fe-2S] Transfer
   4 H+ + IscU with bound [2Fe-2S] cluster => [2Fe-2S] iron-sulfur cluster + IscU scaffold protein  (cytosol)

329. SUF [2Fe-2S] Synthesis
   H2O + ATP + 2 Fe2+ + fadh2 + SufBCD scaffold complex + 2 SufSE with bound sulfur => ADP + Phosphate + FAD + 7 H+ + SufBCD with bound [2Fe-2S] cluster + 2 SufSE sulfur acceptor complex  (cytosol)

330. SUF [2Fe-2S] Synthesis II
   H2O + ATP + 2 Fe2+ + fadh2 + SufBCD with bound [2Fe-2S] cluster + 2 SufSE with bound sulfur => ADP + Phosphate + FAD + 7 H+ + SufBCD with two bound [2Fe-2S] clusters + 2 SufSE sulfur acceptor complex  (cytosol)

331. SUF Cysteine desulfuration
   L-Cysteine + SufSE sulfur acceptor complex => L-Alanine + SufSE with bound sulfur  (cytosol)

332. ijo1366_ECOLI_754_FCLT
   Fe2+ + ppp9 => Heme + 2 H+  (cytosol)

333. ijo1366_ECOLI_526_METAT
   H2O + ATP + L-Methionine => Phosphate + PPi + S-Adenosyl-L-methionine  (cytosol)

334. Malonyl-CoA methyltransferase
   S-Adenosyl-L-methionine + Malonyl-CoA => S-Adenosyl-homocysteine + Malonyl-CoA methyl ester  (cytosol)

335. S-Adenosyl-L-methionine:dimethyl-sulfide S-methyltransferase
   S-Adenosyl-L-methionine + H+ + dms <=> S-Adenosyl-homocysteine + Trimethylsulfonium  (cytosol)

336. 3-Oxo-glutaryl-[ACP] methyl ester synthase
   H+ + Malonyl-acyl-carrierprotein- + Malonyl-CoA methyl ester => CoA + CO2 + 3-Oxo-glutaryl-[acyl-carrier protein] methyl ester  (cytosol)

337. 3-Oxo-glutaryl-[ACP] methyl ester reductase
   NADPH + H+ + 3-Oxo-glutaryl-[acyl-carrier protein] methyl ester => NADP + 3-Hydroxyglutaryl-[acyl-carrier protein] methyl ester  (cytosol)

338. 3-Oxo-glutaryl-[ACP] methyl ester dehydratase
   3-Hydroxyglutaryl-[acyl-carrier protein] methyl ester => H2O + Enoylglutaryl-[acyl-carrier protein] methyl ester  (cytosol)

339. Enoylglutaryl-[ACP] methyl ester reductase
   NADPH + H+ + Enoylglutaryl-[acyl-carrier protein] methyl ester => NADP + Glutaryl-[acyl-carrier protein] methyl ester  (cytosol)

340. ijo1366_ECOLI_281_AMAOTr
   S-Adenosyl-L-methionine + 8aonn <=> dann + amob  (cytosol)

341. ijo1366_ECOLI_453_DBTS
   ATP + CO2 + dann => ADP + Phosphate + 3 H+ + dtbt  (cytosol)

342. ECOLI_395_BTS4
   S-Adenosyl-L-methionine + S + dtbt => L-Methionine + H+ + btn + dad-5  (cytosol)

343. ijo1366_ECOLI_1042_METOX1s
   H2O2 + L-Methionine => H2O + metsox-S-L  (cytosol)

344. ijo1366_ECOLI_663_5DOAN
   H2O + dad-5 => 5'-deoxyribose + Adenine  (cytosol)

345. Tyrosine lyase
   NADPH + S-Adenosyl-L-methionine + L-Tyrosine => NADP + L-Methionine + H+ + 4crsol + dad-5 + dhgly  (cytosol)

346. S-Adenosyl-L-methionine hydrolase
   H2O + S-Adenosyl-L-methionine <=> 5mta + hom-L  (cytosol)

347. ijo1366_ECOLI_273_MTAN
   H2O + 5mta => Adenine + 5mtr  (cytosol)

348. ijo1366_ECOLI_11_UPP3MT
   2 S-Adenosyl-L-methionine + UroporphyrinogenIII => 2 S-Adenosyl-homocysteine + H+ + dscl  (cytosol)

349. ijo1366_ECOLI_710_SHCHD2
   NAD + dscl => NADH + H+ + scl  (cytosol)

350. ijo1366_ECOLI_882_3OAS100
   H+ + Malonyl-acyl-carrierprotein- + ocACP => CO2 + ACP + 3-oxodecanoyl-acp  (cytosol)

351. ijo1366_ECOLI_229_3OAR100
   NADPH + H+ + 3-oxodecanoyl-acp <=> NADP + (R)-3-Hydroxydecanoyl-[acyl-carrier protein]  (cytosol)

352. ijo1366_ECOLI_198_3HAD100
   (R)-3-Hydroxydecanoyl-[acyl-carrier protein] => H2O + tdec2eACP  (cytosol)

353. ijo1366_ECOLI_900_EAR100x
   NADH + H+ + tdec2eACP => NAD + Decanoyl-ACP  (cytosol)

354. ijo1366_ECOLI_1151_T2DECAI
   tdec2eACP <=> Cis-dec-3-enoyl-[acyl-carrier protein] (n-C10:1)  (cytosol)

355. ijo1366_ECOLI_590_3OAS121
   H+ + Malonyl-acyl-carrierprotein- + Cis-dec-3-enoyl-[acyl-carrier protein] (n-C10:1) => 3-oxo-cis-dodec-5-enoyl-[acyl-carrier protein] + CO2 + ACP  (cytosol)

356. ijo1366_ECOLI_222_3OAR121
   3-oxo-cis-dodec-5-enoyl-[acyl-carrier protein] + NADPH + H+ => (R)-3-hydroxy-cis-dodec-5-enoyl-[acyl-carrier protein] + NADP  (cytosol)

357. ijo1366_ECOLI_188_3HAD121
   (R)-3-hydroxy-cis-dodec-5-enoyl-[acyl-carrier protein] => H2O + Trans-3-cis-5-dodecenoyl-[acyl-carrier protein]  (cytosol)

358. ijo1366_ECOLI_909_EAR121y
   NADPH + H+ + Trans-3-cis-5-dodecenoyl-[acyl-carrier protein] => NADP + Cis-dodec-5-enoyl-[acyl-carrier protein] (n-C12:1)  (cytosol)

359. ijo1366_ECOLI_288_KAS14
   H+ + Malonyl-acyl-carrierprotein- + Acetyl-ACP => CO2 + ACP + actACP  (cytosol)

360. ijo1366_ECOLI_338_3OAR40
   NADPH + H+ + actACP <=> NADP + 3haACP  (cytosol)

361. ijo1366_ECOLI_185_3HAD40
   3haACP => H2O + but2eACP  (cytosol)

362. ijo1366_ECOLI_583_EAR40x
   NADH + H+ + but2eACP => NAD + Butyryl-ACP  (cytosol)

363. ijo1366_ECOLI_301_KAS15
   Acetyl-CoA + H+ + Malonyl-acyl-carrierprotein- => CoA + CO2 + actACP  (cytosol)

364. ijo1366_ECOLI_1030_UHGADA
   H2O + u3aga => Acetate + u3hga  (cytosol)

365. Acetyl-CoA:citramalate CoA-transferase
   Acetyl-CoA + Citramalate <=> Acetate + L-Citramalyl-CoA  (cytosol)

366. 6-Acetyl-D-glucose acetylhydrolase
   H2O + acglc-D <=> D-Glucose + Acetate  (cytosol)

367. ITP:D-hexose 6-phosphotransferase
   D-Glucose + ITP <=> D-glucose-6-phosphate + IDP  (cytosol)

368. ijo1366_ECOLI_787_PGI
   D-glucose-6-phosphate <=> D-fructose-6-phosphate  (cytosol)

369. CTP:D-fructose-6-phosphate 1-phosphotransferase
   CTP + D-fructose-6-phosphate <=> cdp + D-fructose-1,6-bisphosphate  (cytosol)

370. ijo1366_ECOLI_452_CYTK1
   ATP + CMP <=> ADP + cdp  (cytosol)

371. ijo1366_ECOLI_592_RNDR3
   cdp + trdrd => H2O + trdox + dcdp  (cytosol)

372. ijo1366_ECOLI_752_FBP
   H2O + D-fructose-1,6-bisphosphate => Phosphate + D-fructose-6-phosphate  (cytosol)

373. ITP:D-hexose 6-phosphotransferase
   ITP + fru <=> D-fructose-6-phosphate + IDP  (cytosol)

374. ijo1366_ECOLI_734_GF6PTA
   L-Glutamine + D-fructose-6-phosphate => L-Glutamate + gam6p  (cytosol)

375. ijo1366_ECOLI_824_OHPBAT
   L-Glutamate + ohpb <=> 2-Oxoglutarate + 4-(Phosphonooxy)-threonine  (cytosol)

376. ijo1366_ECOLI_366_ASPTA
   2-Oxoglutarate + L-Aspartate <=> L-Glutamate + Oxaloacetate  (cytosol)

377. ijo1366_ECOLI_243_PSERT
   L-Glutamate + 3php => 2-Oxoglutarate + pser-L  (cytosol)

378. ijo1366_ECOLI_368_GLUSy
   NADPH + 2-Oxoglutarate + L-Glutamine + H+ => NADP + 2 L-Glutamate  (cytosol)

379. ijo1366_ECOLI_298_ACGS
   Acetyl-CoA + L-Glutamate => CoA + H+ + acglu  (cytosol)

380. ijo1366_ECOLI_324_ACOTA
   2-Oxoglutarate + acorn <=> L-Glutamate + acg5sa  (cytosol)

381. ijo1366_ECOLI_370_ILETA
   2-Oxoglutarate + L-Isoleucine <=> L-Glutamate + 3mop  (cytosol)

382. ijo1366_ECOLI_471_DHFS
   ATP + L-Glutamate + dhpt => ADP + Phosphate + H+ + dhf  (cytosol)

383. ijo1366_ECOLI_691_DHFR
   NADPH + H+ + dhf <=> NADP + Tetrahydrofolate  (cytosol)

384. ijo1366_ECOLI_42_AICART
   10-Formyltetrahydrofolate + aicar <=> Tetrahydrofolate + fprica  (cytosol)

385. ijo1366_ECOLI_832_GLYCL
   NAD + Glycine + Tetrahydrofolate => NADH + CO2 + 5-10-Methylenetetrahydrofolate + NH3  (cytosol)

386. ijo1366_ECOLI_221_MOHMT
   H2O + 3mob + 5-10-Methylenetetrahydrofolate => Tetrahydrofolate + 2dhp  (cytosol)

387. Formate-tetrahydrofolate ligase
   ATP + for + Tetrahydrofolate => ADP + Phosphate + 10-Formyltetrahydrofolate  (cytosol)

388. ijo1366_ECOLI_962_MTHFC
   H2O + methf <=> H+ + 10-Formyltetrahydrofolate  (cytosol)

389. ijo1366_ECOLI_46_ULA4NFT
   10-Formyltetrahydrofolate + Uridine 5''-diphospho-{beta}-4-deoxy-4-amino-L-arabinose => H+ + Tetrahydrofolate + Uridine 5''-diphospho-{beta}-4-deoxy-4-formamido-L-arabinose  (cytosol)

390. ijo1366_ECOLI_136_DPR
   NADPH + H+ + 2dhp => NADP + pant-R  (cytosol)

391. ijo1366_ECOLI_378_PANTS
   ATP + ala-B + pant-R => PPi + AMP + H+ + pnto-R  (cytosol)

392. ijo1366_ECOLI_545_PNTK
   ATP + pnto-R => ADP + H+ + 4-phosphopantothenate  (cytosol)

393. ijo1366_ECOLI_259_PPNCL2
   CTP + L-Cysteine + 4-phosphopantothenate => PPi + CMP + H+ + (R)-4'-Phosphopantothenoyl-L-cysteine  (cytosol)

394. ijo1366_ECOLI_260_PPCDC
   H+ + (R)-4'-Phosphopantothenoyl-L-cysteine => CO2 + pan4p  (cytosol)

395. ijo1366_ECOLI_521_PTPATi
   ATP + H+ + pan4p => PPi + dpcoa  (cytosol)

396. ijo1366_ECOLI_474_DPCOAK
   ATP + dpcoa => ADP + CoA + H+  (cytosol)

397. 2-Hydroxy-2-isopropylbutanedioate formaldehyde-lyase
   2dhp <=> Formaldehyde + 3mob  (cytosol)

398. ijo1366_ECOLI_219_IPPS
   H2O + Acetyl-CoA + 3mob => CoA + H+ + 3c3hmp  (cytosol)

399. ijo1366_ECOLI_150_IPPMIb
   H2O + 2ippm <=> 3c3hmp  (cytosol)

400. ijo1366_ECOLI_946_IMPC
   H2O + imp <=> fprica  (cytosol)

401. ijo1366_ECOLI_504_GLUTRS
   ATP + L-Glutamate + trnaglu => PPi + AMP + glutrna  (cytosol)

402. ijo1366_ECOLI_823_HSTPT
   L-Glutamate + imacp => 2-Oxoglutarate + hisp  (cytosol)

403. ijo1366_ECOLI_367_AKGDH
   NAD + CoA + 2-Oxoglutarate => NADH + CO2 + Succinyl-CoA  (cytosol)

404. ijo1366_ECOLI_425_AST
   L-Arginine + Succinyl-CoA => CoA + H+ + N2-Succinyl-L-arginine  (cytosol)

405. ijo1366_ECOLI_375_SOTA
   2-Oxoglutarate + N2-Succinyl-L-ornithine => L-Glutamate + sucgsa  (cytosol)

406. ijo1366_ECOLI_502_GLNS
   ATP + L-Glutamate + NH3 => ADP + Phosphate + L-Glutamine + H+  (cytosol)

407. ijo1366_ECOLI_15_CBPS
   H2O + 2 ATP + L-Glutamine + hco3 => 2 ADP + Phosphate + L-Glutamate + 2 H+ + cbp  (cytosol)

408. ijo1366_ECOLI_257_LEUTAi
   L-Glutamate + 4mop => 2-Oxoglutarate + L-Leucine  (cytosol)

409. ijo1366_ECOLI_588_OCBT
   cbp + orn <=> Phosphate + H+ + citr-L  (cytosol)

410. ijo1366_ECOLI_437_ASPCT
   L-Aspartate + cbp => Phosphate + H+ + cbasp  (cytosol)

411. ijo1366_ECOLI_694_DHORTS
   H2O + dhor-S <=> H+ + cbasp  (cytosol)

412. ijo1366_ECOLI_819_IG3PS
   L-Glutamine + prlp => L-Glutamate + H+ + eig3p + aicar  (cytosol)

413. ijo1366_ECOLI_729_IGPDH
   eig3p => H2O + imacp  (cytosol)

414. ijo1366_ECOLI_73_ADSL2r
   25aics <=> fum + aicar  (cytosol)

415. ijo1366_ECOLI_38_PPPGO3
   3 fum + pppg9 => 3 Succinate + ppp9  (cytosol)

416. ijo1366_ECOLI_433_ASNS1
   H2O + ATP + L-Aspartate + L-Glutamine => PPi + AMP + L-Glutamate + H+ + L-Asparagine  (cytosol)

417. ijo1366_ECOLI_429_ASNN
   H2O + L-Asparagine => L-Aspartate + NH3  (cytosol)

418. ijo1366_ECOLI_441_ASPO4
   L-Aspartate + mql7 => H+ + Menaquinol + iasp  (cytosol)

419. ijo1366_ECOLI_1099_QMO3
   2 O2 + Menaquinol => 2 H+ + 2 O2- + mql7  (cytosol)

420. ijo1366_ECOLI_1066_L_LACD3
   lac-L + mql7 => Pyruvate + Menaquinol  (cytosol)

421. ITP:pyruvate O2-phosphotransferase
   Pyruvate + ITP <=> Phosphoenolpyruvate + IDP  (cytosol)

422. ijo1366_ECOLI_1119_UAGCVT
   uacgam + Phosphoenolpyruvate => Phosphate + uaccg  (cytosol)

423. ijo1366_ECOLI_920_UAPGR
   NADPH + H+ + uaccg => NADP + uamr  (cytosol)

424. ijo1366_ECOLI_419_KDOPS
   H2O + Phosphoenolpyruvate + ara5p => Phosphate + kdo8p  (cytosol)

425. ijo1366_ECOLI_950_KDOPP
   H2O + kdo8p => Phosphate + KDO  (cytosol)

426. ijo1366_ECOLI_650_KDOCT2
   CTP + KDO => PPi + ckdo  (cytosol)

427. ijo1366_ECOLI_727_DDPA
   H2O + Phosphoenolpyruvate + D-Erythrose4-phosphate => Phosphate + 2dda7p  (cytosol)

428. ijo1366_ECOLI_126_DHQS
   2dda7p => Phosphate + 3dhq  (cytosol)

429. ijo1366_ECOLI_183_DHQTi
   3dhq => H2O + 3dhsk  (cytosol)

430. ijo1366_ECOLI_184_SHK3Dr
   NADPH + H+ + 3dhsk <=> NADP + skm  (cytosol)

431. ijo1366_ECOLI_561_SHKK
   ATP + skm => ADP + H+ + skm5p  (cytosol)

432. ijo1366_ECOLI_1118_PSCVT
   Phosphoenolpyruvate + skm5p <=> Phosphate + 3psme  (cytosol)

433. ijo1366_ECOLI_244_CHORS
   3psme => Phosphate + chor  (cytosol)

434. ijo1366_ECOLI_617_CHRPL
   chor => Pyruvate + 4hbz  (cytosol)

435. Pyruvate synthase
   CoA + Pyruvate + 2 flxso <=> CO2 + Acetyl-CoA + H+ + 2 flxr  (cytosol)

436. ijo1366_ECOLI_296_G1PACT
   Acetyl-CoA + gam1p => CoA + H+ + acgam1p  (cytosol)

437. ijo1366_ECOLI_314_UAGDP
   UTP + H+ + acgam1p => PPi + uacgam  (cytosol)

438. ijo1366_ECOLI_299_MALS
   H2O + Acetyl-CoA + glx => CoA + H+ + L-Malate  (cytosol)

439. (S)-Malate:oxygen oxidoreductase
   O2 + L-Malate => H2O2 + Oxaloacetate  (cytosol)

440. ijo1366_ECOLI_921_OAADC
   Oxaloacetate + H+ => CO2 + Pyruvate  (cytosol)

441. (S)-2-Acetolactate pyruvate-lyase (carboxylating)
   Pyruvate + 2-Hydroxyethyl-ThPP => TPP + alac-S  (cytosol)

442. ijo1366_ECOLI_70_KARA1
   NADP + 23dhmb <=> NADPH + H+ + alac-S  (cytosol)

443. 2-Acetolactate pyruvate-lyase (carboxylating)
   Pyruvate + 2-Hydroxyethyl-ThPP => TPP + ALCTT  (cytosol)

444. ijo1366_ECOLI_528_PPS
   H2O + ATP + Pyruvate => Phosphate + AMP + Phosphoenolpyruvate + 2 H+  (cytosol)

445. ijo1366_ECOLI_348_PYK
   ADP + Phosphoenolpyruvate + H+ => ATP + Pyruvate  (cytosol)

446. ijo1366_ECOLI_776_DXPS
   Pyruvate + H+ + DL-Glyceraldehyde 3-phosphate => CO2 + dxyl5p  (cytosol)

447. ijo1366_ECOLI_725_PDX5PS
   NAD + 4-(Phosphonooxy)-threonine + dxyl5p => 2 H2O + NADH + Phosphate + CO2 + H+ + pdx5p  (cytosol)

448. ijo1366_ECOLI_994_PDXPP
   H2O + pdx5p => Phosphate + pydxn  (cytosol)

449. ijo1366_ECOLI_1112_PDX5POi
   O2 + pdx5p => Pyridoxal phosphate + H2O2  (cytosol)

450. ijo1366_ECOLI_724_DXPRIi
   NADPH + H+ + dxyl5p => NADP + 2me4p  (cytosol)

451. ijo1366_ECOLI_156_MEPCT
   CTP + H+ + 2me4p => PPi + 4c2me  (cytosol)

452. ijo1366_ECOLI_252_CDPMEK
   ATP + 4c2me => 2-phospho-4-(cytidine 5'-diphospho)-2-C-methyl-D-erythritol + ADP + H+  (cytosol)

453. ijo1366_ECOLI_171_MECDPS
   2-phospho-4-(cytidine 5'-diphospho)-2-C-methyl-D-erythritol => CMP + 2mecdp  (cytosol)

454. 2C-methyl-D-erythritol 2,4 cyclodiphosphate dehydratase
   H+ + 2 flxr + 2mecdp => H2O + 2 flxso + h2mb4p  (cytosol)

455. Flavodoxin reductase (NADPH)
   NADPH + 2 flxso => NADP + H+ + 2 flxr  (cytosol)

456. Ribonucleoside-triphosphate reductase (ATP) (flavodoxin)
   ATP + 2 H+ + 2 flxr => H2O + dATP + 2 flxso  (cytosol)

457. ECOLI_758_FLDR
   NADPH + H+ + flxso => NADP + flxr  (cytosol)

458. ECOLI_640_RNTR3c
   CTP + flxr => H2O + dCTP + flxso  (cytosol)

459. ijo1366_ECOLI_673_DCTPD
   H2O + H+ + dCTP => dutp + NH3  (cytosol)

460. Ribonucleoside-triphosphate reductase (GTP) (flavodoxin)
   GTP + 2 H+ + 2 flxr => H2O + dGTP + 2 flxso  (cytosol)

461. Ribonucleoside-triphosphate reductase (CTP) (flavodoxin)
   CTP + 2 H+ + 2 flxr => H2O + dCTP + 2 flxso  (cytosol)

462. ECOLI_760_RNTR4c
   UTP + flxr => H2O + dutp + flxso  (cytosol)

463. Ribonucleoside-triphosphate reductase (UTP) (flavodoxin)
   UTP + 2 H+ + 2 flxr => H2O + dutp + 2 flxso  (cytosol)